EMBL GEMs Bacillus thermoamylovorans 1A1: Transport, Inner Membrane
Organism: Bacillus thermoamylovorans 1A1
97 reactions and 50 genes.
The model file names no subsystems; reactions are grouped by the subsystem or pathway that their identifiers have in BiGG, VMH, KEGG or MetaCyc, so a group may be only a fragment of its pathway.

- 1,2-Diacyl-sn-glycerol (didodecanoyl, n-C12:0) [periplasm] → 1,2-Diacyl-sn-glycerol (didodecanoyl, n-C12:0) [cytosol]. 1,2 diacylglycerol transport via flipping (periplasm to cytoplasm, n-C12:0), no gene assigned.
- 1,2-Diacyl-sn-glycerol (ditetradecanoyl, n-C14:0) [periplasm] → 1,2-Diacyl-sn-glycerol (ditetradecanoyl, n-C14:0) [cytosol]. 1,2 diacylglycerol transport via flipping (periplasm to cytoplasm, n-C14:0), no gene assigned.
- 1,2-Diacyl-sn-glycerol (dihexadecanoyl, n-C16:0) [periplasm] → 1,2-Diacyl-sn-glycerol (dihexadecanoyl, n-C16:0) [cytosol]. 1,2 diacylglycerol transport via flipping (periplasm to cytoplasm, n-C16:0), no gene assigned.
- 1,2-Diacyl-sn-glycerol (dihexadec-9-enoyl, n-C16:1) [periplasm] → 1,2-Diacyl-sn-glycerol (dihexadec-9-enoyl, n-C16:1) [cytosol]. 1,2 diacylglycerol transport via flipping (periplasm to cytoplasm, n-C16:1), no gene assigned.
- 1,2-Diacyl-sn-glycerol (dioctadecanoyl, n-C18:0) [periplasm] → 1,2-Diacyl-sn-glycerol (dioctadecanoyl, n-C18:0) [cytosol]. 1,2 diacylglycerol transport via flipping (periplasm to cytoplasm, n-C18:0), no gene assigned.
- 1,2-Diacyl-sn-glycerol (dioctadec-11-enoyl, n-C18:1) [periplasm] → 1,2-Diacyl-sn-glycerol (dioctadec-11-enoyl, n-C18:1) [cytosol]. 1,2 diacylglycerol transport via flipping (periplasm to cytoplasm, n-C18:1), no gene assigned.
- (R)-Propane-1,2-diol [periplasm] ⇌ (R)-Propane-1,2-diol [cytosol]. (R)-Propane-1,2-diol facilitated transport (periplasm), no gene assigned.
- 2-Acyl-sn-glycero-3-phosphoethanolamine (n-C12:0) [periplasm] → 2-Acyl-sn-glycero-3-phosphoethanolamine (n-C12:0) [cytosol]. 2-Acyl-sn-glycero-3-phosphoethanolamine (n-C12:0) transporter via facilitated diffusion (periplasm), no gene assigned.
- 2-Acyl-sn-glycero-3-phosphoethanolamine (n-C14:0) [periplasm] → 2-Acyl-sn-glycero-3-phosphoethanolamine (n-C14:0) [cytosol]. 2-Acyl-sn-glycero-3-phosphoethanolamine (n-C14:0) transporter via facilitated diffusion (periplasm), no gene assigned.
- 2-Acyl-sn-glycero-3-phosphoethanolamine (n-C14:1) [periplasm] → 2-Acyl-sn-glycero-3-phosphoethanolamine (n-C14:1) [cytosol]. 2-Acyl-sn-glycero-3-phosphoethanolamine (n-C14:1) transporter via facilitated diffusion (periplasm), no gene assigned.
- 2-Acyl-sn-glycero-3-phosphoethanolamine (n-C16:0) [periplasm] → 2-Acyl-sn-glycero-3-phosphoethanolamine (n-C16:0) [cytosol]. 2-Acyl-sn-glycero-3-phosphoethanolamine (n-C16:0) transporter via facilitated diffusion (periplasm), no gene assigned.
- 2-Acyl-sn-glycero-3-phosphoethanolamine (n-C18:0) [periplasm] → 2-Acyl-sn-glycero-3-phosphoethanolamine (n-C18:0) [cytosol]. 2-Acyl-sn-glycero-3-phosphoethanolamine (n-C18:0) transporter via facilitated diffusion (periplasm), no gene assigned.
- 2-Acyl-sn-glycero-3-phosphoethanolamine (n-C18:1) [periplasm] → 2-Acyl-sn-glycero-3-phosphoethanolamine (n-C18:1) [cytosol]. 2-Acyl-sn-glycero-3-phosphoethanolamine (n-C18:1) transporter via facilitated diffusion (periplasm), no gene assigned.
- 2-Acyl-sn-glycero-3-phosphoglycerol (n-C12:0) [periplasm] → 2-Acyl-sn-glycero-3-phosphoglycerol (n-C12:0) [cytosol]. 2-Acyl-sn-glycero-3-phosphoglycerol (n-C12:0) transporter via facilitated diffusion (periplasm), no gene assigned.
- 2-Acyl-sn-glycero-3-phosphoglycerol (n-C18:1) [periplasm] → 2-Acyl-sn-glycero-3-phosphoglycerol (n-C18:1) [cytosol]. 2-Acyl-sn-glycero-3-phosphoglycerol (n-C18:1) transporter via facilitated diffusion (periplasm), no gene assigned.
- H+ [periplasm] + 4-Hydroxyphenylacetate [periplasm] → H+ [cytosol] + 4-Hydroxyphenylacetate [cytosol]. 4 hydroxyphenylacetate transport in via proton symport periplasm, encoded by WP_034767118.1.
- Acetoacetate [periplasm] + H+ [periplasm] ⇌ Acetoacetate [cytosol] + H+ [cytosol]. Acetoacetate transport via proton symport  (periplasm), encoded by WP_034768753.1.
- ATP [cytosol] + H2O [cytosol] + D-Alanyl-D-alanine [periplasm] → ADP [cytosol] + D-Alanyl-D-alanine [cytosol] + H+ [cytosol] + Phosphate [cytosol]. D-alanyl-D-alanine (DalaDala) transport via ABC system (periplasm), encoded by (WP_034768905.1 and WP_034773202.1 and WP_034773207.1 and WP_034773208.1 and WP_081912408.1) or (WP_034772691.1 and WP_034772693.1 and WP_034773206.1 and WP_034773207.1 and WP_081912408.1) or (WP_034772691.1 and WP_034773202.1 and WP_034773206.1 and WP_034773207.1 and WP_081912408.1) or (WP_034773202.1 and WP_034773206.1 and WP_034773207.1 and WP_034773208.1 and WP_081912408.1).
- L-Alanine [periplasm] + H+ [periplasm] → L-Alanine [cytosol] + H+ [cytosol]. L-alanine transport in via proton symport (periplasm), encoded by WP_034767297.1.
- L-Arabinose [cytosol] + H+ [periplasm] → H+ [cytosol] + L-Arabinose [periplasm]. L-arabinose transport via proton antiport (periplasm), encoded by WP_034770225.1.
- ATP [cytosol] + H2O [cytosol] + L-Arginine [periplasm] → ADP [cytosol] + L-Arginine [cytosol] + H+ [cytosol] + Phosphate [cytosol]. L-arginine transport via ABC system (periplasm) (EC 3.6.3.21), encoded by WP_034771445.1 and WP_034772205.1.
- Arsenite [cytosol] + Sodium [periplasm] → Sodium [cytosol] + Arsenite [periplasm]. Arsenite transporter via sodium antiport (periplasm), encoded by WP_014097260.1.
- L-Aspartate [periplasm] + H+ [periplasm] → L-Aspartate [cytosol] + H+ [cytosol]. L-aspartate transport in via proton symport (periplasm), encoded by WP_034773080.1.
- Beta-Alanine [periplasm] + H+ [periplasm] → Beta-Alanine [cytosol] + H+ [cytosol]. Beta-alanine transport in via proton symport (periplasm), encoded by WP_034767297.1.
- H+ [periplasm] + Butanol [periplasm] ⇌ H+ [cytosol] + Butanol [cytosol]. Butanol transport via proton symport (periplasm), no gene assigned.
- ATP [cytosol] + H2O [cytosol] + Butanesulfonate [periplasm] → ADP [cytosol] + Butanesulfonate [cytosol] + H+ [cytosol] + Phosphate [cytosol]. Butanesulfonate transport via ABC system (periplasm), no gene assigned.
- Butyrate (n-C4:0) [periplasm] + H+ [periplasm] ⇌ Butyrate (n-C4:0) [cytosol] + H+ [cytosol]. Butyrate transport via proton symport, reversible (periplasm), encoded by WP_034768753.1.
- H+ [periplasm] + Benzaldehyde [periplasm] → H+ [cytosol] + Benzaldehyde [cytosol]. Benzaldehyde transport in via proton symport (periplasm), no gene assigned.
- Catechol [periplasm] ⇌ Catechol [cytosol]. Catechol transport via diffusion   periplasm, no gene assigned.
- Phosphoenolpyruvate [cytosol] + Cellobiose [extracellular space] → Pyruvate [cytosol] + 6pgg c [cytosol]. Cellobiose transport via PEPPyr PTS, encoded by WP_034767942.1 and WP_034767944.1 and WP_081912362.1.
- ATP [cytosol] + H2O [cytosol] + Cys-Gly [periplasm] → ADP [cytosol] + Cys-Gly [cytosol] + H+ [cytosol] + Phosphate [cytosol]. L-Cysteinylglycine (Cys-Gly) transport via ABC system (periplasm), encoded by (WP_034768905.1 and WP_034773202.1 and WP_034773207.1 and WP_034773208.1 and WP_081912408.1) or (WP_034772691.1 and WP_034772693.1 and WP_034773206.1 and WP_034773207.1 and WP_081912408.1) or (WP_034772691.1 and WP_034773202.1 and WP_034773206.1 and WP_034773207.1 and WP_081912408.1) or (WP_034773202.1 and WP_034773206.1 and WP_034773207.1 and WP_034773208.1 and WP_081912408.1).
- CO2 [periplasm] ⇌ CO2 [cytosol]. CO2 transporter via diffusion (periplasm), spontaneous (no gene).
- L-Carnitine [periplasm] + H+ [periplasm] ⇌ L-Carnitine [cytosol] + H+ [cytosol]. L-carnitine outward transport (H+ antiport), no gene assigned.
- ATP [cytosol] + L-Cysteine [cytosol] + H2O [cytosol] → ADP [cytosol] + H+ [cytosol] + Phosphate [cytosol] + L-Cysteine [periplasm]. L-cysteine export via ABC system (cytoplasm to periplasm) (EC 3.6.3.21), encoded by WP_034768640.1 and WP_034768642.1.
- L-Cysteine [cytosol] → L-Cysteine [periplasm]. L-cysteine export via facilitated transport, encoded by WP_034768610.1.
- D-Alanine [periplasm] + H+ [periplasm] → D-Alanine [cytosol] + H+ [cytosol]. D-alanine transport in via proton symport (periplasm), encoded by WP_034767297.1.
- H+ [periplasm] + D Arabinose [cytosol] → H+ [cytosol] + D Arabinose [periplasm]. D-arabinose transport via proton antiport (periplasm), encoded by WP_034770225.1 or WP_051989130.1.
- H+ [periplasm] + D-Serine [periplasm] → H+ [cytosol] + D-Serine [cytosol]. D-serine transport in via proton symport (periplasm), encoded by WP_034767297.1.
- ATP [cytosol] + H2O [cytosol] + Ethanesulfonate [periplasm] → ADP [cytosol] + Ethanesulfonate [cytosol] + H+ [cytosol] + Phosphate [cytosol]. Ethanesulfonate transport via ABC system (periplasm), encoded by WP_034770261.1 and WP_034770263.1 and WP_034770269.1.
- Ethanol [periplasm] ⇌ Ethanol [cytosol]. Ethanol reversible transport via diffusion (periplasm), spontaneous (no gene).
- ATP [cytosol] + CoA [cytosol] + H+ [periplasm] + 3-Methylbutanoic acid [periplasm] → AMP [cytosol] + H+ [cytosol] + Diphosphate [cytosol] + Isovaleryl-CoA [cytosol]. Fatty-acid--CoA ligase (isovalerate transport via vectoral Co-A coupling), no gene assigned.
- Enterochelin [cytosol] + H+ [periplasm] → H+ [cytosol] + Enterochelin [periplasm]. Enterochelin transport (secretion), encoded by WP_072012628.1.
- ATP [cytosol] + H2O [cytosol] + D-Glucose [periplasm] → ADP [cytosol] + D-Glucose [cytosol] + H+ [cytosol] + Phosphate [cytosol]. D-glucose transport via ABC system (periplasm) (EC 3.6.3.17), encoded by WP_034767860.1 and WP_034768217.1 and WP_034768219.1 and WP_034768220.1.
- D-Gluconate [periplasm] + H+ [periplasm] ⇌ D-Gluconate [cytosol] + H+ [cytosol]. D-gluconate transport via proton symport, reversible (periplasm), encoded by WP_034767331.1.
- L-Glutamate [periplasm] + H+ [periplasm] ⇌ L-Glutamate [cytosol] + H+ [cytosol]. L-glutamate transport via proton symport, reversible (periplasm), encoded by WP_034773080.1.
- 4-Aminobutanoate [cytosol] + L-Glutamate [periplasm] ⇌ L-Glutamate [cytosol] + 4-Aminobutanoate [periplasm]. 4-aminobutyrate/glutamate antiport (periplasm), no gene assigned.
- 4-Aminobutanoate [periplasm] + H+ [periplasm] → 4-Aminobutanoate [cytosol] + H+ [cytosol]. 4-aminobutyrate transport in via proton symport (periplasm), encoded by WP_072012634.1.
- Glycine [periplasm] + H+ [periplasm] → Glycine [cytosol] + H+ [cytosol]. Glycine transport in via proton symport (periplasm), encoded by WP_034767297.1.
- H2O [periplasm] ⇌ H2O [cytosol]. H2O transport via diffusion (periplasm), spontaneous (no gene).
- H+ [periplasm] + Hexanoate (n-C6:0) [periplasm] ⇌ H+ [cytosol] + Hexanoate (n-C6:0) [cytosol]. Hexanoate transport via proton symport, reversible (periplasm), encoded by WP_034768753.1.
- ATP [cytosol] + H2O [cytosol] + L-Histidine [periplasm] → ADP [cytosol] + H+ [cytosol] + L-Histidine [cytosol] + Phosphate [cytosol]. L-histidine transport via ABC system (periplasm) (EC 3.6.3.21), encoded by WP_034771445.1 and WP_034772205.1.
- H+ [periplasm] + L-Histidine [periplasm] ⇌ H+ [cytosol] + L-Histidine [cytosol]. L-histidine reversible transport via proton symport (periplasm), encoded by WP_034770496.1 or WP_072012634.1.
- ATP [cytosol] + H2O [cytosol] + Isethionic acid [periplasm] → ADP [cytosol] + H+ [cytosol] + Isethionic acid [cytosol] + Phosphate [cytosol]. Isethionate transport via ABC system (periplasm), encoded by WP_034770261.1 and WP_034770263.1 and WP_034770269.1.
- ATP [cytosol] + H2O [cytosol] + L-Lysine [periplasm] → ADP [cytosol] + H+ [cytosol] + L-Lysine [cytosol] + Phosphate [cytosol]. L-lysine transport via ABC system (periplasm) (EC 3.6.3.21), encoded by WP_034771445.1 and WP_034772205.1.
- Methanol [periplasm] ⇌ Methanol [cytosol]. Methanol reversible transport via diffusion (periplasm), spontaneous (no gene).
- ATP [cytosol] + H2O [cytosol] + Methanesulfonate [periplasm] → ADP [cytosol] + H+ [cytosol] + Methanesulfonate [cytosol] + Phosphate [cytosol]. Methanesulfonate transport via ABC system (periplasm), encoded by WP_034770261.1 and WP_034770263.1 and WP_034770269.1.
- Formate [cytosol] + Oxalate [periplasm] ⇌ Oxalate [cytosol] + Formate [periplasm]. Oxalate:Formate antiporter (periplasm), no gene assigned.
- ATP [cytosol] + H2O [cytosol] + 1,2-didodecanoyl-sn-glycerol 3-phosphate [cytosol] → ADP [cytosol] + H+ [cytosol] + Phosphate [cytosol] + 1,2-didodecanoyl-sn-glycerol 3-phosphate [periplasm]. Phosphatidate transport via ABC system (n-C12:0, periplasm), encoded by WP_034767170.1 or WP_034767876.1 or WP_034768684.1.
- ATP [cytosol] + H2O [cytosol] + 1,2-ditetradecanoyl-sn-glycerol 3-phosphate [cytosol] → ADP [cytosol] + H+ [cytosol] + Phosphate [cytosol] + 1,2-ditetradecanoyl-sn-glycerol 3-phosphate [periplasm]. Phosphatidate transport via ABC system (n-C14:0, periplasm), encoded by WP_034767170.1 or WP_034767876.1 or WP_034768684.1.
- ATP [cytosol] + H2O [cytosol] + 1,2-dihexadecanoyl-sn-glycerol 3-phosphate [cytosol] → ADP [cytosol] + H+ [cytosol] + Phosphate [cytosol] + 1,2-dihexadecanoyl-sn-glycerol 3-phosphate [periplasm]. Phosphatidate transport via ABC system (n-C16:0, periplasm), encoded by WP_034767170.1 or WP_034767876.1 or WP_034768684.1.
- ATP [cytosol] + H2O [cytosol] + 1,2-dihexadec-9-enoyl-sn-glycerol 3-phosphate [cytosol] → ADP [cytosol] + H+ [cytosol] + Phosphate [cytosol] + 1,2-dihexadec-9-enoyl-sn-glycerol 3-phosphate [periplasm]. Phosphatidate transport via ABC system (n-C16:1, periplasm), encoded by WP_034767170.1 or WP_034767876.1 or WP_034768684.1.
- ATP [cytosol] + H2O [cytosol] + 1,2-dioctadecanoyl-sn-glycerol 3-phosphate [cytosol] → ADP [cytosol] + H+ [cytosol] + Phosphate [cytosol] + 1,2-dioctadecanoyl-sn-glycerol 3-phosphate [periplasm]. Phosphatidate transport via ABC system (n-C18:0, periplasm), encoded by WP_034767170.1 or WP_034767876.1 or WP_034768684.1.
- ATP [cytosol] + H2O [cytosol] + 1,2-dioctadec-11-enoyl-sn-glycerol 3-phosphate [cytosol] → ADP [cytosol] + H+ [cytosol] + Phosphate [cytosol] + 1,2-dioctadec-11-enoyl-sn-glycerol 3-phosphate [periplasm]. Phosphatidate transport via ABC system (n-C18:1, periplasm), encoded by WP_034767170.1 or WP_034767876.1 or WP_034768684.1.
- ATP [cytosol] + H2O [cytosol] + Phosphatidylethanolamine (didodecanoyl, n-C12:0) [cytosol] → ADP [cytosol] + H+ [cytosol] + Phosphate [cytosol] + Phosphatidylethanolamine (didodecanoyl, n-C12:0) [periplasm]. Phosphatidylethanolamine transport via ABC system (n-C12:0, periplasm), encoded by WP_034767170.1 or WP_034767872.1 or WP_034767876.1 or WP_034768684.1.
- ATP [cytosol] + H2O [cytosol] + Phosphatidylethanolamine (ditetradecanoyl, n-C14:0) [cytosol] → ADP [cytosol] + H+ [cytosol] + Phosphate [cytosol] + Phosphatidylethanolamine (ditetradecanoyl, n-C14:0) [periplasm]. Phosphatidylethanolamine transport via ABC system (n-C14:0, periplasm), encoded by WP_034767170.1 or WP_034767876.1 or WP_034768684.1.
- ATP [cytosol] + H2O [cytosol] + Phosphatidylethanolamine (ditetradec-7-enoyl, n-C14:1) [cytosol] → ADP [cytosol] + H+ [cytosol] + Phosphate [cytosol] + Phosphatidylethanolamine (ditetradec-7-enoyl, n-C14:1) [periplasm]. Phosphatidylethanolamine transport via ABC system (n-C14:1, periplasm), encoded by WP_034767170.1 or WP_034767876.1 or WP_034768684.1.
- ATP [cytosol] + H2O [cytosol] + Phosphatidylethanolamine (dihexadecanoyl, n-C16:0) [cytosol] → ADP [cytosol] + H+ [cytosol] + Phosphate [cytosol] + Phosphatidylethanolamine (dihexadecanoyl, n-C16:0) [periplasm]. Phosphatidylethanolamine transport via ABC system (n-C16:0, periplasm), encoded by WP_034767170.1 or WP_034767872.1 or WP_034767876.1 or WP_034768684.1.
- ATP [cytosol] + H2O [cytosol] + Phosphatidylethanolamine (dioctadecanoyl, n-C18:0) [cytosol] → ADP [cytosol] + H+ [cytosol] + Phosphate [cytosol] + Phosphatidylethanolamine (dioctadecanoyl, n-C18:0) [periplasm]. Phosphatidylethanolamine transport via ABC system (n-C18:0, periplasm), encoded by WP_034767170.1 or WP_034767872.1 or WP_034767876.1 or WP_034768684.1.
- ATP [cytosol] + H2O [cytosol] + Phosphatidylethanolamine (dioctadec-11-enoyl, n-C18:1) [cytosol] → ADP [cytosol] + H+ [cytosol] + Phosphate [cytosol] + Phosphatidylethanolamine (dioctadec-11-enoyl, n-C18:1) [periplasm]. Phosphatidylethanolamine transport via ABC system (n-C18:1, periplasm), encoded by WP_034767170.1 or WP_034767872.1 or WP_034767876.1 or WP_034768684.1.
- ATP [cytosol] + H2O [cytosol] + Phosphatidylglycerol (didodecanoyl, n-C12:0) [cytosol] → ADP [cytosol] + H+ [cytosol] + Phosphate [cytosol] + Phosphatidylglycerol (didodecanoyl, n-C12:0) [periplasm]. Phosphatidylglycerol transport via ABC system (n-C12:0, periplasm), encoded by WP_034767170.1 or WP_034767876.1 or WP_034768684.1.
- ATP [cytosol] + H2O [cytosol] + Phosphatidylglycerol (ditetradecanoyl, n-C14:0) [cytosol] → ADP [cytosol] + H+ [cytosol] + Phosphate [cytosol] + Phosphatidylglycerol (ditetradecanoyl, n-C14:0) [periplasm]. Phosphatidylglycerol transport via ABC system (n-C14:0, periplasm), encoded by WP_034767170.1 or WP_034767876.1 or WP_034768684.1.
- ATP [cytosol] + H2O [cytosol] + Phosphatidylglycerol (dihexadecanoyl, n-C16:0) [cytosol] → ADP [cytosol] + H+ [cytosol] + Phosphate [cytosol] + Phosphatidylglycerol (dihexadecanoyl, n-C16:0) [periplasm]. Phosphatidylglycerol transport via ABC system (n-C16:0, periplasm), encoded by WP_034767170.1 or WP_034767876.1 or WP_034768684.1.
- ATP [cytosol] + H2O [cytosol] + Phosphatidylglycerol (dihexadec-9-enoyl, n-C16:1) [cytosol] → ADP [cytosol] + H+ [cytosol] + Phosphate [cytosol] + Phosphatidylglycerol (dihexadec-9-enoyl, n-C16:1) [periplasm]. Phosphatidylglycerol transport via ABC system (n-C16:1, periplasm), encoded by WP_034767170.1 or WP_034767876.1 or WP_034768684.1.
- ATP [cytosol] + H2O [cytosol] + Phosphatidylglycerol (dioctadecanoyl, n-C18:0) [cytosol] → ADP [cytosol] + H+ [cytosol] + Phosphate [cytosol] + Phosphatidylglycerol (dioctadecanoyl, n-C18:0) [periplasm]. Phosphatidylglycerol transport via ABC system (n-C18:0, periplasm), encoded by WP_034767170.1 or WP_034767876.1 or WP_034768684.1.
- ATP [cytosol] + H2O [cytosol] + Phosphatidylglycerol (dioctadec-11-enoyl, n-C18:1) [cytosol] → ADP [cytosol] + H+ [cytosol] + Phosphate [cytosol] + Phosphatidylglycerol (dioctadec-11-enoyl, n-C18:1) [periplasm]. Phosphatidylglycerol transport via ABC system (n-C18:1, periplasm), encoded by WP_034767170.1 or WP_034767876.1 or WP_034768684.1.
- ATP [cytosol] + H2O [cytosol] + Phosphatidylglycerophosphate (didodecanoyl, n-C12:0) [cytosol] → ADP [cytosol] + H+ [cytosol] + Phosphate [cytosol] + Phosphatidylglycerophosphate (didodecanoyl, n-C12:0) [periplasm]. Phosphatidylglycerophosphate transport via ABC system (n-C12:0, periplasm), encoded by WP_034767170.1 or WP_034767872.1 or WP_034767876.1 or WP_034768684.1.
- ATP [cytosol] + H2O [cytosol] + Phosphatidylglycerophosphate (dioctadec-11-enoyl, n-C18:1) [cytosol] → ADP [cytosol] + H+ [cytosol] + Phosphate [cytosol] + Phosphatidylglycerophosphate (dioctadec-11-enoyl, n-C18:1) [periplasm]. Phosphatidylglycerophosphate transport via ABC system (n-C18:1, periplasm), encoded by WP_034767170.1 or WP_034767872.1 or WP_034767876.1 or WP_034768684.1.
- ATP [cytosol] + H2O [cytosol] + Protoheme [cytosol] → ADP [cytosol] + H+ [cytosol] + Phosphate [cytosol] + Protoheme [periplasm]. Protoheme transport via ABC system (periplasm) (EC 3.6.3.41), encoded by WP_034771330.1 and WP_034771336.1 and WP_034771409.1.
- Sodium [periplasm] + (R)-Pantothenate [periplasm] → Sodium [cytosol] + (R)-Pantothenate [cytosol]. Pantothenate sodium symporter (periplasm), encoded by WP_034767616.1.
- Sodium [periplasm] + Propionate (n-C3:0) [periplasm] → Sodium [cytosol] + Propionate (n-C3:0) [cytosol]. Na+/Propionate symporter (periplasm), encoded by WP_034771930.1.
- H+ [periplasm] + Phenylpropanoate [periplasm] ⇌ H+ [cytosol] + Phenylpropanoate [cytosol]. 3-phenylpropionate transport via proton symport, reversible (periplasm), encoded by WP_034767879.1.
- H+ [periplasm] + L-Proline [periplasm] ⇌ H+ [cytosol] + L-Proline [cytosol]. L-proline reversible transport via proton symport (periplasm), encoded by WP_072012634.1.
- Sodium [periplasm] + L-Proline [periplasm] → Sodium [cytosol] + L-Proline [cytosol]. Na+/Proline-L symporter (periplasm), encoded by WP_034771930.1.
- H+ [periplasm] + L-Serine [periplasm] ⇌ H+ [cytosol] + L-Serine [cytosol]. L-serine reversible transport via proton symport (periplasm), encoded by WP_034772968.1.
- H+ [periplasm] + Shikimate [periplasm] → H+ [cytosol] + Shikimate [cytosol]. Shikimate transport in via proton symport (periplasm), encoded by WP_034772601.1 or WP_072012704.1.
- ATP [cytosol] + H2O [cytosol] + Sulfoacetate [periplasm] → ADP [cytosol] + H+ [cytosol] + Phosphate [cytosol] + Sulfoacetate [cytosol]. Sulfoacetate transport via ABC system (periplasm), no gene assigned.
- ATP [cytosol] + H2O [cytosol] + Taurine [periplasm] → ADP [cytosol] + H+ [cytosol] + Phosphate [cytosol] + Taurine [cytosol]. Taurine transport via ABC system (periplasm) (EC 3.6.3.36), encoded by WP_034770261.1 and WP_034770263.1 and WP_034770269.1.
- H+ [periplasm] + L-Tyrosine [periplasm] ⇌ H+ [cytosol] + L-Tyrosine [cytosol]. L-tyrosine reversible transport via proton symport (periplasm), encoded by WP_034770496.1 or WP_072012634.1.
- H+ [periplasm] + Uracil [periplasm] → H+ [cytosol] + Uracil [cytosol]. Uracil transport in via proton symport (periplasm), encoded by WP_034773433.1.
- H+ [periplasm] + Arsenate [periplasm] ⇌ Arsenate [cytosol] + H+ [cytosol]. Arsenate reversible transport via symport (periplasm), encoded by WP_034768498.1.
- Arsenate [cytosol] + Sodium [periplasm] → Sodium [cytosol] + Arsenate [periplasm]. Arsenate transporter via sodium antiport (periplasm), encoded by WP_014097260.1.
- ATP [cytosol] + Reduced glutathione [cytosol] + H2O [cytosol] → ADP [cytosol] + H+ [cytosol] + Phosphate [cytosol] + Reduced glutathione [periplasm]. Glutathione export via ABC system (cytoplasm to periplasm), encoded by WP_043988129.1 or (WP_034768640.1 and WP_034768642.1).
- ATP [cytosol] + H2O [cytosol] + Reduced glutathione [periplasm] → ADP [cytosol] + Reduced glutathione [cytosol] + H+ [cytosol] + Phosphate [cytosol]. Reduced glutathione via ABC system (periplasm), no gene assigned.
- Lactose [cytosol] + H+ [periplasm] → H+ [cytosol] + Lactose [periplasm]. Lactose transport via proton aniport (periplasm), encoded by WP_034770225.1.
- H+ [periplasm] + Lactose [periplasm] ⇌ H+ [cytosol] + Lactose [cytosol]. Lactose transport via proton symport (periplasm), no gene assigned.
- H+ [periplasm] + Melibiose [periplasm] → H+ [cytosol] + Melibiose [cytosol]. Melibiose transport in via symport (periplasm), no gene assigned.
- Melibiose [cytosol] + H+ [periplasm] → H+ [cytosol] + Melibiose [periplasm]. Melibiose transport in via antiport (periplasm), encoded by WP_034770225.1.